# Metabolic pathways - Corynebacterium bovis (part 4 of 5)
KEGG pathway cbov01100
Organism: Corynebacterium bovis (Prokaryotes > Bacteria > Actinomycetota > Corynebacterium)
Derived from the reference map by orthology, which does not show that the pathway is active here.
Only part of this genome's gene assignments is listed here.

Further reactions:
3-Methylbutanoyl-CoA <=> 3-Methylcrotonyl-CoA. 3-Methylbutanoyl-CoA + FAD <=> 3-Methylcrotonyl-CoA + FADH2 (R04095, EC 1.3.8.7). Catalysed by acyl-CoA dehydrogenase: acrC2.
Pyruvate <=> L-Alanine. L-Alanine + 2-Oxoglutarate <=> Pyruvate + L-Glutamate (R00258, EC 2.6.1.2). Catalysed by alanine-synthesizing transaminase: alaA (CBOVI_09505).
(6Z,9Z,12Z,15Z,18Z,21Z)-Tetracosahexaenoyl-CoA => (2E,6Z,9Z,12Z,15Z,18Z,21Z)-Tetracosaheptaenoyl-CoA. (6Z,9Z,12Z,15Z,18Z,21Z)-Tetracosahexaenoyl-CoA + Oxygen <=> (2E,6Z,9Z,12Z,15Z,18Z,21Z)-Tetracosaheptaenoyl-CoA + Hydrogen peroxide (R07934, EC 1.3.3.6). Catalysed by acyl-CoA oxidase: acrC1.
(6Z,9Z,12Z,15Z,18Z)-Tetracosapentaenoyl-CoA => (2E,6Z,9Z,12Z,15Z,18Z)-Tetracosahexaenoyl-CoA. (6Z,9Z,12Z,15Z,18Z)-Tetracosapentaenoyl-CoA + Oxygen <=> (2E,6Z,9Z,12Z,15Z,18Z)-Tetracosahexaenoyl-CoA + Hydrogen peroxide (R07950, EC 1.3.3.6). Catalysed by acyl-CoA oxidase: acrC1.
Anthraniloyl-CoA <=> 2-Methylquinolin-4-ol. Anthraniloyl-CoA + 2 Malonyl-CoA <=> 2-Methylquinolin-4-ol + 3 CO2 + 3 CoA (R12049, EC 2.3.1.-). Catalysed by acyl carrier protein: acpM (CBOVI_07065).
Indoleglycerol phosphate <=> Indole. Indoleglycerol phosphate <=> Indole + D-Glyceraldehyde 3-phosphate (R02340, EC 4.2.1.20). Catalysed by tryptophan synthase alpha chain: trpA; tryptophan synthase beta chain: trpB.
5,10-Methylenetetrahydrofolate <=> 5-Methyltetrahydrofolate. 5-Methyltetrahydrofolate + NAD+ <=> 5,10-Methylenetetrahydrofolate + NADH + H+ (R07168, EC 1.5.1.54). Catalysed by methylenetetrahydrofolate reductase (NADH): metF (CBOVI_06705).
2-Oxo-3-hydroxy-4-phosphobutanoate <=> O-Phospho-4-hydroxy-L-threonine. O-Phospho-4-hydroxy-L-threonine + 2-Oxoglutarate <=> 2-Oxo-3-hydroxy-4-phosphobutanoate + L-Glutamate (R05085, EC 2.6.1.52). Catalysed by phosphoserine aminotransferase: serC.
L-4-Hydroxyphenylglycine + L-Arginine + L-Serine <=> Nocardicin G. 5 ATP + 3 L-4-Hydroxyphenylglycine + L-Arginine + L-Serine + H2O <=> 5 AMP + 5 Diphosphate + Nocardicin G + L-4-Hydroxyphenylglycyl-L-arginine (R10880). Catalysed by MbtH protein: CBOVI_10170.
O-Phospho-L-serine <=> N-[(2S)-2-Amino-2-carboxyethyl]-L-glutamate. O-Phospho-L-serine + L-Glutamate <=> N-[(2S)-2-Amino-2-carboxyethyl]-L-glutamate + Orthophosphate (R11705, EC 2.5.1.140). Catalysed by N-(2-amino-2-carboxyethyl)-L-glutamate synthase: sbnA (CBOVI_00265).
Cadaverine <=> 5-Aminopentanal. Cadaverine + 2-Oxoglutarate <=> 5-Aminopentanal + L-Glutamate (R12214, EC 2.6.1.82). Catalysed by putrescine aminotransferase: patA (CBOVI_10045).
Thiamin monophosphate <=> Thiamine. Thiamin monophosphate + H2O <=> Thiamine + Orthophosphate (R02135, EC 3.1.3.1, 3.1.3.100). Catalysed by alkaline phosphatase: phoA; ribosome biogenesis GTPase / thiamine phosphate phosphatase: rsgA (CBOVI_02820).
L-Threonine <=> 2-Oxobutanoate. L-Threonine <=> 2-Oxobutanoate + Ammonia (R00996, EC 4.3.1.19). Catalysed by threonine dehydratase: ilvA (CBOVI_04065).
Ammonia <=> L-Glutamine. ATP + L-Glutamate + Ammonia <=> ADP + Orthophosphate + L-Glutamine (R00253, EC 6.3.1.2). Catalysed by glutamine synthetase: glnA1 (CBOVI_06880), glnA2 (CBOVI_06950).
Very-long-chain acyl-CoA <=> Very-long-chain alpha-carboxyacyl-CoA. ATP + Very-long-chain acyl-CoA + HCO3- <=> ADP + Orthophosphate + Very-long-chain alpha-carboxyacyl-CoA (R13256, EC 6.4.1.-). Catalysed by acetyl-CoA/propionyl-CoA/long-chain acyl-CoA carboxylase, biotin carboxylase, biotin carboxyl carrier protein: accA1; propionyl-CoA/long-chain acyl-CoA carboxylase carboxyl transferase subunit: accD1; acyl-CoA carboxylase epsilon subunit: CBOVI_02605.
Trehalose mycolic-beta-ketoester <=> Trehalose monomycolate. Trehalose monomycolate + NADP+ <=> Trehalose mycolic-beta-ketoester + NADPH + H+ (R13276). Catalysed by mycolic acid reductase: ydfG (CBOVI_07760).
(2R)-3-Sulfolactate <=> 3-Sulfopyruvate. (2R)-3-Sulfolactate + NAD+ <=> 3-Sulfopyruvate + NADH + H+ (R07136, EC 1.1.1.37). Catalysed by malate dehydrogenase: mdh.
Propanoyl-CoA <=> Propenoyl-CoA. Propanoyl-CoA + Oxygen <=> Propenoyl-CoA + Hydrogen peroxide (R12356, EC 1.3.3.6). Catalysed by acyl-CoA oxidase: acrC1.
O-Phospho-L-homoserine <=> L-Threonine. O-Phospho-L-homoserine + H2O <=> L-Threonine + Orthophosphate (R01466, EC 4.2.3.1). Catalysed by threonine synthase: thrC (CBOVI_03885).
N-Acylsphingosine <=> Sphingosine. N-Acylsphingosine + H2O <=> Fatty acid + Sphingosine (R01494, EC 3.5.1.23). Catalysed by neutral ceramidase: CBOVI_04875.
Octaketide bicyclic intermediate <=> (S)-Chiral alcohol. Octaketide bicyclic intermediate + NADPH + H+ <=> (S)-Chiral alcohol + NADP+ (R09306, EC 1.1.1.-). Catalysed by ketoreductase RED1: lcdH (CBOVI_00335).
(S)-Chiral alcohol <=> (S)-Hemiketal (R09307). Catalysed by ketoreductase RED1: lcdH.
(S)-Hemiketal <=> (S)-DNPA. (S)-Hemiketal <=> (S)-DNPA + H2O (R09308, EC 4.2.1.-). Catalysed by ketoreductase RED1: lcdH.
2-Hydroxy-5-carboxymethylmuconate semialdehyde <=> 5-Carboxymethyl-2-hydroxymuconate. 2-Hydroxy-5-carboxymethylmuconate semialdehyde + NAD+ + H2O <=> 5-Carboxymethyl-2-hydroxymuconate + NADH + H+ (R04418, EC 1.2.1.60). Catalysed by 5-carboxymethyl-2-hydroxymuconic-semialdehyde dehydrogenase: amnC (CBOVI_08920).
L-Serine <=> Pyruvate. L-Serine <=> Pyruvate + Ammonia (R00220, EC 4.3.1.17, 4.3.1.19). Catalysed by L-serine dehydratase: sdaA (CBOVI_03255); threonine dehydratase: ilvA.
L-Glutamate + L-Cysteine <=> gamma-L-Glutamyl-L-cysteine. ATP + L-Glutamate + L-Cysteine <=> ADP + Orthophosphate + gamma-L-Glutamyl-L-cysteine (R00894, EC 6.3.2.2). Catalysed by glutamate---cysteine ligase / carboxylate-amine ligase: ybdK (CBOVI_08995).
1D-myo-Inositol 3-phosphate <=> myo-Inositol. 1D-myo-Inositol 3-phosphate + H2O <=> myo-Inositol + Orthophosphate (R01187, EC 3.1.3.25). Catalysed by myo-inositol-1(or 4)-monophosphatase: impA (CBOVI_06435).
Glycerone <=> Glycerone phosphate. ATP + Glycerone <=> ADP + Glycerone phosphate (R01011, EC 2.7.1.29). Catalysed by triose/dihydroxyacetone kinase / FAD-AMP lyase (cyclizing): dhaK (CBOVI_03310).
1-Acyl-sn-glycerol 3-phosphate <=> Phosphatidate. Phosphatidate + CoA <=> 1-Acyl-sn-glycerol 3-phosphate + Acyl-CoA (R02241, EC 2.3.1.51). Catalysed by 1-acyl-sn-glycerol-3-phosphate acyltransferase: CBOVI_06750.
1,2-Diacyl-sn-glycerol <=> Triacylglycerol. Triacylglycerol + CoA <=> 1,2-Diacyl-sn-glycerol + Acyl-CoA (R02251, EC 2.3.1.20). Catalysed by wax synthase / diacylglycerol O-acyltransferase: tgs1 (CBOVI_10050).
(S)-1-Pyrroline-5-carboxylate <=> L-Proline. L-Proline + NAD+ <=> (S)-1-Pyrroline-5-carboxylate + NADH + H+ (R01248, EC 1.5.1.2). Catalysed by pyrroline-5-carboxylate reductase: proC.
delta-Carotene <=> alpha-Carotene (R06962, EC 5.5.1.19). Catalysed by lycopene beta-cyclase: CBOVI_05570.
Succinate semialdehyde <=> Succinate. Succinate semialdehyde + NAD+ + H2O <=> Succinate + NADH + H+ (R00713, EC 1.2.1.16). Catalysed by succinate-semialdehyde dehydrogenase / glutarate-semialdehyde dehydrogenase: gabD1, gabD2, gabD3, gabD4, gabD5.
Succinate semialdehyde <=> Succinate. Succinate semialdehyde + NADP+ + H2O <=> Succinate + NADPH + H+ (R00714, EC 1.2.1.16, 1.2.1.79). Catalysed by succinate-semialdehyde dehydrogenase / glutarate-semialdehyde dehydrogenase: gabD1, gabD2, gabD3, gabD4, gabD5.
Phosphatidate <=> CDP-diacylglycerol. CTP + Phosphatidate <=> Diphosphate + CDP-diacylglycerol (R01799, EC 2.7.7.41). Catalysed by phosphatidate cytidylyltransferase: cdsA (CBOVI_04540).
L-Arogenate <=> L-Phenylalanine. L-Arogenate <=> L-Phenylalanine + H2O + CO2 (R00691, EC 4.2.1.51). Catalysed by prephenate dehydratase: pheA.
D-Glucose 1-phosphate <=> D-Glucose 6-phosphate (R08639, EC 5.4.2.2). Catalysed by phosphoglucomutase: pgm.
UDP-alpha-D-galactose <=> UDP-alpha-D-galactofuranose (R00505, EC 5.4.99.9). Catalysed by UDP-galactopyranose mutase: glf (CBOVI_09815).
Hexadecanoic acid <=> Palmitoyl-CoA. ATP + Hexadecanoic acid + CoA <=> AMP + Palmitoyl-CoA + Diphosphate (R01280, EC 6.2.1.3). Catalysed by long-chain-fatty-acid---CoA ligase: fadD (CBOVI_01465), CBOVI_07265.
D-Ribose 5-phosphate <=> 5-Phospho-alpha-D-ribose 1-diphosphate. ATP + D-Ribose 5-phosphate <=> AMP + 5-Phospho-alpha-D-ribose 1-diphosphate (R01049, EC 2.7.6.1). Catalysed by ribose-phosphate pyrophosphokinase: prs (CBOVI_03330).
D-Ribose 5-phosphate + D-Glyceraldehyde 3-phosphate + L-Glutamine <=> Pyridoxal phosphate. D-Ribose 5-phosphate + D-Glyceraldehyde 3-phosphate + L-Glutamine <=> Pyridoxal phosphate + L-Glutamate + 3 H2O + Orthophosphate (R10089, EC 4.3.3.6). Catalysed by pyridoxal 5'-phosphate synthase pdxT subunit: pdxT (CBOVI_05135).
2-Oxoadipate <=> Glutaryl-CoA. 2-Oxoadipate + CoA + NAD+ <=> Glutaryl-CoA + CO2 + NADH + H+ (R01933, EC 1.2.1.-). Catalysed by dihydrolipoyl dehydrogenase: lpd.
3-Oxostearoyl-[acp] <=> (3R)-3-Hydroxyoctadecanoyl-[acyl-carrier protein]. 3-Oxostearoyl-[acp] + NADPH + H+ <=> (3R)-3-Hydroxyoctadecanoyl-[acyl-carrier protein] + NADP+ (R07763, EC 1.1.1.100). Catalysed by 3-oxoacyl-[acyl-carrier protein] reductase: fabG2.
CoA <=> Acyl-carrier protein. CoA + Apo-[acyl-carrier protein] <=> Adenosine 3',5'-bisphosphate + Acyl-carrier protein (R01625, EC 2.7.8.7). Catalysed by enterobactin synthetase component D / holo-[acyl-carrier protein] synthase: npt (CBOVI_04665).
Acyl-carrier protein <=> Pantetheine 4'-phosphate. Acyl-carrier protein + H2O <=> Pantetheine 4'-phosphate + Apo-[acyl-carrier protein] (R01623, EC 3.1.4.14). Catalysed by [acyl-carrier-protein] phosphodiesterase: CBOVI_04660.
Acetoacetyl-CoA <=> (S)-3-Hydroxybutanoyl-CoA. (S)-3-Hydroxybutanoyl-CoA + NADP+ <=> Acetoacetyl-CoA + NADPH + H+ (R01976, EC 1.1.1.157). Catalysed by 3-hydroxybutyryl-CoA dehydrogenase: mmgB, fadB2.
(S)-3-Hydroxybutanoyl-CoA <=> (R)-3-Hydroxybutanoyl-CoA (R03276, EC 5.1.2.3). Catalysed by 3-hydroxyacyl-CoA dehydrogenase / enoyl-CoA hydratase / 3-hydroxybutyryl-CoA epimerase: fadJ.
3-Oxopropanoate <=> beta-Alanine. beta-Alanine + 2-Oxoglutarate <=> 3-Oxopropanoate + L-Glutamate (R00908, EC 2.6.1.55). Catalysed by taurine---2-oxoglutarate transaminase: tpa (CBOVI_07300).
Propanoyl-CoA <=> Propanoyl phosphate. Propanoyl-CoA + Orthophosphate <=> Propanoyl phosphate + CoA (R00921, EC 2.3.1.8). Catalysed by phosphate acetyltransferase: pta.
Fumarate <=> L-Aspartate. L-Aspartate <=> Fumarate + Ammonia (R00490, EC 4.3.1.1). Catalysed by aspartate ammonia-lyase: aspA (CBOVI_05695).
L-Glutamate <=> L-Glutamine. L-Glutamine + H2O <=> L-Glutamate + Ammonia (R00256, EC 3.5.1.2, 6.3.5.5). Catalysed by carbamoyl-phosphate synthase large subunit: carB; carbamoyl-phosphate synthase small subunit: carA; phosphoribosylformylglycinamidine synthase subunit PurQ / glutaminase: purQ.
L-Glutamate <=> D-Glutamate (R00260, EC 5.1.1.3). Catalysed by glutamate racemase: murI (CBOVI_07865).
2-Oxoglutarate <=> L-Glutamate. 2 L-Glutamate + NADP+ <=> L-Glutamine + 2-Oxoglutarate + NADPH + H+ (R00114, EC 1.4.1.13). Catalysed by glutamate synthase (NADPH) large chain: gltB2; glutamate synthase (NADPH) small chain: gltB1.
L-Glutamate <=> (S)-1-Pyrroline-5-carboxylate. (S)-1-Pyrroline-5-carboxylate + NAD+ + 2 H2O <=> L-Glutamate + NADH + H+ (R00707, EC 1.2.1.88). Catalysed by RHH-type transcriptional regulator, proline utilization regulon repressor / proline dehydrogenase / delta 1-pyrroline-5-carboxylate dehydrogenase: putA.
L-erythro-4-Hydroxyglutamate <=> L-1-Pyrroline-3-hydroxy-5-carboxylate. L-1-Pyrroline-3-hydroxy-5-carboxylate + NAD+ + 2 H2O <=> L-erythro-4-Hydroxyglutamate + NADH + H+ (R04444, EC 1.2.1.88). Catalysed by RHH-type transcriptional regulator, proline utilization regulon repressor / proline dehydrogenase / delta 1-pyrroline-5-carboxylate dehydrogenase: putA.
L-erythro-4-Hydroxyglutamate <=> L-1-Pyrroline-3-hydroxy-5-carboxylate. L-1-Pyrroline-3-hydroxy-5-carboxylate + NADP+ + 2 H2O <=> L-erythro-4-Hydroxyglutamate + NADPH + H+ (R04445, EC 1.2.1.88). Catalysed by RHH-type transcriptional regulator, proline utilization regulon repressor / proline dehydrogenase / delta 1-pyrroline-5-carboxylate dehydrogenase: putA.
L-erythro-4-Hydroxyglutamate <=> L-4-Hydroxyglutamate semialdehyde. L-erythro-4-Hydroxyglutamate + NADH + H+ <=> L-4-Hydroxyglutamate semialdehyde + NAD+ + H2O (R05051, EC 1.2.1.88). Catalysed by RHH-type transcriptional regulator, proline utilization regulon repressor / proline dehydrogenase / delta 1-pyrroline-5-carboxylate dehydrogenase: putA.
Glyoxylate <=> Glycolate. Glycolate + Acceptor <=> Glyoxylate + Reduced acceptor (R00476, EC 1.1.99.14). Catalysed by glycolate dehydrogenase FAD-linked subunit: CBOVI_05715, CBOVI_07115.
Pyruvate <=> (S)-Lactate. (S)-Lactate + 2 Ferricytochrome c <=> Pyruvate + 2 Ferrocytochrome c + 2 H+ (R00196, EC 1.1.2.3). Catalysed by L-lactate dehydrogenase (cytochrome): mdlB (CBOVI_07440).
(R)-Lactate <=> Methylglyoxal. (R)-Lactate <=> Methylglyoxal + H2O (R09796, EC 4.2.1.130). Catalysed by D-lactate dehydratase / protein deglycase: hchA (CBOVI_09650).
Acetyl phosphate <=> Acetate. Acetyl phosphate + H2O <=> Acetate + Orthophosphate (R00317, EC 3.6.1.7). Catalysed by acylphosphatase: yccX (CBOVI_04390).
Pyruvate <=> Acetyl-CoA. Pyruvate + CoA + NAD+ <=> Acetyl-CoA + CO2 + NADH + H+ (R00209, EC 1.2.1.104). Catalysed by pyruvate dehydrogenase E1 component: aceE (CBOVI_07050); dihydrolipoyl dehydrogenase: lpd; pyruvate dehydrogenase E2 component (dihydrolipoyllysine-residue acetyltransferase): dlaT (CBOVI_06855).
Pyruvate <=> (S)-Lactate. (S)-Lactate + NAD+ <=> Pyruvate + NADH + H+ (R00703, EC 1.1.1.27). Catalysed by L-lactate dehydrogenase: ldhA (CBOVI_09910).
Pyruvate <=> L-Cysteine. L-Cysteine + H2O <=> Hydrogen sulfide + Pyruvate + Ammonia (R00782, EC 4.4.1.13). Catalysed by cysteine-S-conjugate beta-lyase: patB.
L-Cystine <=> Thiocysteine. L-Cystine + H2O <=> Pyruvate + Ammonia + Thiocysteine (R02408, EC 4.4.1.13). Catalysed by cysteine-S-conjugate beta-lyase: patB.
D-Alanine <=> D-Alanyl-D-alanine. ATP + 2 D-Alanine <=> ADP + Orthophosphate + D-Alanyl-D-alanine (R01150, EC 6.3.2.4). Catalysed by D-alanine-D-alanine ligase: ddl (CBOVI_04310).
Pyruvate <=> Mercaptopyruvate. Mercaptopyruvate + Thioredoxin <=> Hydrogen sulfide + Pyruvate + Thioredoxin disulfide (R03105, EC 2.8.1.2). Catalysed by thiosulfate/3-mercaptopyruvate sulfurtransferase: sseA1 (CBOVI_02590), sseA2 (CBOVI_09390).
Pyruvate <=> Acetate. Pyruvate + Ubiquinone + H2O <=> Acetate + Ubiquinol + CO2 (R03145, EC 1.2.5.1). Catalysed by pyruvate dehydrogenase (quinone): poxB (CBOVI_07680).
L-Cysteine + [Enzyme]-cysteine <=> [Enzyme]-S-sulfanylcysteine. [Enzyme]-cysteine + L-Cysteine <=> [Enzyme]-S-sulfanylcysteine + L-Alanine (R07460, EC 2.8.1.7). Catalysed by cysteine desulfurase: iscS (CBOVI_04040).
Taurine <=> Sulfoacetaldehyde. Taurine + 2-Oxoglutarate <=> Sulfoacetaldehyde + L-Glutamate (R01684, EC 2.6.1.55). Catalysed by taurine---2-oxoglutarate transaminase: tpa.
Phosphoenolpyruvate <=> Pyruvate. Nucleoside triphosphate + Pyruvate <=> NDP + Phosphoenolpyruvate (R02320, EC 2.7.1.40). Catalysed by pyruvate kinase: pyk.
2-Oxoglutarate <=> Succinyl-CoA. 2-Oxoglutarate + CoA + NAD+ <=> Succinyl-CoA + CO2 + NADH + H+ (R08549, EC 1.2.1.105). Catalysed by dihydrolipoyl dehydrogenase: lpd; multifunctional 2-oxoglutarate metabolism enzyme: odhA.
D-Glutamate <=> D-Glutamine. D-Glutamine + H2O <=> D-Glutamate + Ammonia (R01579, EC 3.5.1.2). Catalysed by phosphoribosylformylglycinamidine synthase subunit PurQ / glutaminase: purQ.
Succinate semialdehyde <=> 2,4-Dihydroxyhept-2-enedioate. Succinate semialdehyde + Pyruvate <=> 2,4-Dihydroxyhept-2-enedioate (R01647, EC 4.1.2.52). Catalysed by 4-hydroxy-2-oxoheptanedioate aldolase: hpcH (CBOVI_08935).
2-Methylpropanoyl-CoA <=> 2-Methylprop-2-enoyl-CoA. 2-Methylpropanoyl-CoA + Acceptor <=> 2-Methylprop-2-enoyl-CoA + Reduced acceptor (R02661, EC 1.3.8.7). Catalysed by acyl-CoA dehydrogenase: acrC2.
2-Methylprop-2-enoyl-CoA <=> (S)-3-Hydroxyisobutyryl-CoA. 2-Methylprop-2-enoyl-CoA + H2O <=> (S)-3-Hydroxyisobutyryl-CoA (R04224, EC 4.2.1.17). Catalysed by enoyl-CoA hydratase: echA8; 3-hydroxyacyl-CoA dehydrogenase / enoyl-CoA hydratase / 3-hydroxybutyryl-CoA epimerase: fadJ.
D-Fructose 6-phosphate <=> D-Fructose 1,6-bisphosphate. Diphosphate + D-Fructose 6-phosphate <=> Orthophosphate + D-Fructose 1,6-bisphosphate (R00764, EC 2.7.1.90). Catalysed by ATP-dependent phosphofructokinase / diphosphate-dependent phosphofructokinase: pfkA.
GTP <=> Guanosine 3'-diphosphate 5'-triphosphate. ATP + GTP <=> AMP + Guanosine 3'-diphosphate 5'-triphosphate (R00429, EC 2.7.6.5). Catalysed by GTP diphosphokinase / guanosine-3',5'-bis(diphosphate) 3'-diphosphatase: relA (CBOVI_05195).
Guanosine 3'-diphosphate 5'-triphosphate <=> Guanosine 3',5'-bis(diphosphate). Guanosine 3'-diphosphate 5'-triphosphate + H2O <=> Guanosine 3',5'-bis(diphosphate) + Orthophosphate (R03409, EC 3.6.1.11, 3.6.1.40). Catalysed by exopolyphosphatase / guanosine-5'-triphosphate,3'-diphosphate pyrophosphatase: gppA1 (CBOVI_01495), gppA2 (CBOVI_03395), ppx (CBOVI_03425).
Guanosine 3',5'-bis(diphosphate) <=> GDP. Guanosine 3',5'-bis(diphosphate) + H2O <=> GDP + Diphosphate (R00336, EC 3.1.7.2). Catalysed by GTP diphosphokinase / guanosine-3',5'-bis(diphosphate) 3'-diphosphatase: relA.
GDP <=> GTP. GTP + Pyruvate <=> GDP + Phosphoenolpyruvate (R00430, EC 2.7.1.40). Catalysed by pyruvate kinase: pyk.
GTP <=> 3',5'-Cyclic GMP. GTP <=> 3',5'-Cyclic GMP + Diphosphate (R00434, EC 4.6.1.1). Catalysed by adenylate cyclase: cyaB (CBOVI_01315).
Guanosine <=> Guanine. Guanosine + H2O <=> Guanine + D-Ribose (R01677, EC 3.2.2.1). Catalysed by purine nucleosidase: rihB (CBOVI_09240).
Guanine <=> GMP. GMP + Diphosphate <=> Guanine + 5-Phospho-alpha-D-ribose 1-diphosphate (R01229, EC 2.4.2.8). Catalysed by hypoxanthine phosphoribosyltransferase: hpt (CBOVI_08885).
Xanthosine <=> Xanthine. Xanthosine + H2O <=> Xanthine + D-Ribose (R02143, EC 3.2.2.1). Catalysed by purine nucleosidase: rihB.
Xanthine <=> Xanthosine 5'-phosphate. Xanthosine 5'-phosphate + Diphosphate <=> Xanthine + 5-Phospho-alpha-D-ribose 1-diphosphate (R02142, EC 2.4.2.8). Catalysed by hypoxanthine phosphoribosyltransferase: hpt.
Xanthosine 5'-phosphate <=> Xanthosine. Xanthosine 5'-phosphate + H2O <=> Xanthosine + Orthophosphate (R02719, EC 3.1.3.5). Catalysed by 5'-nucleotidase: nagD.
Xanthosine <=> Xanthine. Xanthosine + Orthophosphate <=> Xanthine + alpha-D-Ribose 1-phosphate (R02297, EC 2.4.2.1). Catalysed by purine-nucleoside phosphorylase: punA.
dGTP <=> dGMP. dGTP + H2O <=> dGMP + Diphosphate (R01855, EC 3.6.1.-). Catalysed by XTP/dITP diphosphohydrolase: CBOVI_07840.
dGTP <=> Deoxyguanosine. dGTP + H2O <=> Deoxyguanosine + Triphosphate (R01856, EC 3.1.5.1). Catalysed by dGTPase: dgt (CBOVI_07170).
Deoxyguanosine <=> dGMP. dGMP + H2O <=> Deoxyguanosine + Orthophosphate (R01968, EC 3.1.3.5). Catalysed by 5'-nucleotidase: nagD.
Deoxyguanosine <=> Guanine. Deoxyguanosine + Orthophosphate <=> Guanine + 2-Deoxy-D-ribose 1-phosphate (R01969, EC 2.4.2.1). Catalysed by purine-nucleoside phosphorylase: punA.
Dihydrofolate <=> Folate. Dihydrofolate + NAD+ <=> Folate + NADH + H+ (R02235, EC 1.5.1.3). Catalysed by dihydrofolate reductase: folA.
Folate <=> Tetrahydrofolate. Tetrahydrofolate + 2 NAD+ <=> Folate + 2 NADH + 2 H+ (R00937, EC 1.5.1.3). Catalysed by dihydrofolate reductase: folA.
Folinic acid <=> 5,10-Methenyltetrahydrofolate. ATP + Folinic acid + H+ <=> ADP + Orthophosphate + 5,10-Methenyltetrahydrofolate (R02301, EC 6.3.3.2). Catalysed by 5-formyltetrahydrofolate cyclo-ligase: CBOVI_03125.
Tetrahydrofolate <=> 10-Formyltetrahydrofolate. L-Methionyl-tRNA + 10-Formyltetrahydrofolate <=> Tetrahydrofolate + N-Formylmethionyl-tRNA (R03940, EC 2.1.2.9). Catalysed by methionyl-tRNA formyltransferase: fmt1 (CBOVI_05400), fmt2 (CBOVI_10130).
Tetrahydrofolate <=> 5,10-Methenyltetrahydrofolate. 5'-Phosphoribosylglycinamide + 5,10-Methenyltetrahydrofolate + H2O <=> 5'-Phosphoribosyl-N-formylglycinamide + Tetrahydrofolate (R04326, EC 2.1.2.2). Catalysed by phosphoribosylglycinamide formyltransferase 1: purN.
Folate <=> Tetrahydrofolate. Tetrahydrofolate + 2 NADP+ <=> Folate + 2 NADPH + 2 H+ (R00940, EC 1.5.1.3). Catalysed by dihydrofolate reductase: folA.
Dihydrofolate <=> Folate. Dihydrofolate + NADP+ <=> Folate + NADPH + H+ (R02236, EC 1.5.1.3). Catalysed by dihydrofolate reductase: folA.
L-Methionine <=> Methanethiol. O-Acetyl-L-homoserine + Methanethiol <=> L-Methionine + Acetate (R00651, EC 2.5.1.49). Catalysed by O-acetylhomoserine (thiol)-lyase: metZ (CBOVI_02425).
Thiosulfate <=> Sulfite. Thiosulfate + Cyanide ion <=> Sulfite + Thiocyanate (R01931, EC 2.8.1.1). Catalysed by thiosulfate/3-mercaptopyruvate sulfurtransferase: sseA1, sseA2.
Adenylyl sulfate <=> P1,P4-Bis(5'-adenosyl)tetraphosphate. Adenylyl sulfate + ATP <=> Sulfate + P1,P4-Bis(5'-adenosyl)tetraphosphate (R01618, EC 2.7.7.53). Catalysed by ATP adenylyltransferase: CBOVI_05100.
Adenosine <=> Adenine. Adenosine + H2O <=> Adenine + D-Ribose (R01245, EC 3.2.2.1). Catalysed by purine nucleosidase: rihB.
Adenosine <=> Adenine. Adenosine + Orthophosphate <=> Adenine + alpha-D-Ribose 1-phosphate (R01561, EC 2.4.2.1). Catalysed by purine-nucleoside phosphorylase: punA; purine-nucleoside/S-methyl-5'-thioadenosine phosphorylase / adenosine deaminase: yfiH.
AMP <=> Adenine. AMP + Diphosphate <=> Adenine + 5-Phospho-alpha-D-ribose 1-diphosphate (R00190, EC 2.4.2.7). Catalysed by adenine phosphoribosyltransferase: apt (CBOVI_05190).
P1,P4-Bis(5'-adenosyl)tetraphosphate <=> ADP. ADP + ATP <=> Orthophosphate + P1,P4-Bis(5'-adenosyl)tetraphosphate (R00126, EC 2.7.7.53). Catalysed by ATP adenylyltransferase: CBOVI_05100.
ATP <=> 3',5'-Cyclic AMP. ATP <=> 3',5'-Cyclic AMP + Diphosphate (R00089, EC 4.6.1.1). Catalysed by adenylate cyclase: cyaB.
dATP <=> dADP. dATP + Pyruvate <=> dADP + Phosphoenolpyruvate (R01138, EC 2.7.1.40). Catalysed by pyruvate kinase: pyk.
dADP <=> dAMP. ATP + dAMP <=> ADP + dADP (R01547, EC 2.7.4.3). Catalysed by adenylate kinase: adk.
dAMP <=> Deoxyadenosine. dAMP + H2O <=> Deoxyadenosine + Orthophosphate (R02088, EC 3.1.3.5). Catalysed by 5'-nucleotidase: nagD.
Deoxyadenosine <=> Deoxyinosine. Deoxyadenosine + H2O <=> Deoxyinosine + Ammonia (R02556, EC 3.5.4.4). Catalysed by adenosine deaminase: CBOVI_02460.
Deoxyadenosine <=> Adenine. Deoxyadenosine + Orthophosphate <=> Adenine + 2-Deoxy-D-ribose 1-phosphate (R02557, EC 2.4.2.1). Catalysed by purine-nucleoside phosphorylase: punA.
Methanesulfonic acid <=> Sulfite. Methanesulfonic acid + Reduced FMN + Oxygen <=> FMN + Sulfite + H2O + Formaldehyde (R10206, EC 1.14.14.34, 1.14.14.5). Catalysed by FMN reductase: CBOVI_08255.
1-(5'-Phosphoribosyl)-5-amino-4-imidazolecarboxamide <=> 5-Amino-4-imidazolecarboxyamide. 1-(5'-Phosphoribosyl)-5-amino-4-imidazolecarboxamide + Diphosphate <=> 5-Amino-4-imidazolecarboxyamide + 5-Phospho-alpha-D-ribose 1-diphosphate (R04378, EC 2.4.2.7). Catalysed by adenine phosphoribosyltransferase: apt.
Inosine <=> Hypoxanthine. Inosine + H2O <=> Hypoxanthine + D-Ribose (R01770, EC 3.2.2.1, 3.2.2.2). Catalysed by purine nucleosidase: rihB; inosine/uridine nucleosidase: rihA (CBOVI_10445).
Hypoxanthine <=> Deoxyinosine. Deoxyinosine + Orthophosphate <=> Hypoxanthine + 2-Deoxy-D-ribose 1-phosphate (R02748, EC 2.4.2.1). Catalysed by purine-nucleoside phosphorylase: punA.
IMP <=> Hypoxanthine. IMP + Diphosphate <=> Hypoxanthine + 5-Phospho-alpha-D-ribose 1-diphosphate (R01132, EC 2.4.2.8). Catalysed by hypoxanthine phosphoribosyltransferase: hpt.
Dimethylallyl diphosphate <=> tRNA containing 6-isopentenyladenosine. Dimethylallyl diphosphate + tRNA adenine <=> Diphosphate + tRNA containing 6-isopentenyladenosine (R01122, EC 2.5.1.75). Catalysed by tRNA dimethylallyltransferase: miaA (CBOVI_04815).
3-Methyl-2-oxobutanoic acid <=> L-Valine. L-Valine + Pyruvate <=> 3-Methyl-2-oxobutanoic acid + L-Alanine (R01215, EC 2.6.1.66). Catalysed by alanine-synthesizing transaminase: alaA.
D-Fructose 1-phosphate <=> Glycerone phosphate. D-Fructose 1-phosphate <=> Glycerone phosphate + D-Glyceraldehyde (R02568, EC 4.1.2.13). Catalysed by fructose-bisphosphate aldolase, class II: fba.
D-Fructose 1-phosphate <=> D-Fructose 1,6-bisphosphate. ATP + D-Fructose 1-phosphate <=> ADP + D-Fructose 1,6-bisphosphate (R13203, EC 2.7.1.56). Catalysed by 1-phosphofructokinase: lacC (CBOVI_02980).
D-Mannose <=> D-Mannose 6-phosphate. Protein N(pi)-phospho-L-histidine + D-Mannose <=> Protein histidine + D-Mannose 6-phosphate (R02630, EC 2.7.1.191). Catalysed by mannose PTS system EIIBCA component: manP (CBOVI_09185).
D-Fructose <=> D-Fructose 1-phosphate. Protein N(pi)-phospho-L-histidine + D-Fructose <=> Protein histidine + D-Fructose 1-phosphate (R03232, EC 2.7.1.202). Catalysed by fructose PTS system EIIBC or EIIC component: fruA (CBOVI_02975).
alpha-D-Glucose <=> beta-D-Glucose (R01602, EC 5.1.3.3). Catalysed by aldose 1-epimerase: galM.
beta-D-Glucose <=> beta-D-Glucose 6-phosphate. ATP + beta-D-Glucose <=> ADP + beta-D-Glucose 6-phosphate (R01600, EC 2.7.1.2). Catalysed by glucokinase: glkA.
beta-D-Glucose <=> beta-D-Glucose 6-phosphate. Polyphosphate + beta-D-Glucose <=> Polyphosphate + beta-D-Glucose 6-phosphate (R02187, EC 2.7.1.63). Catalysed by polyphosphate glucokinase: ppgK.
alpha-D-Glucose 6-phosphate <=> alpha-D-Glucose. Protein N(pi)-phospho-L-histidine + D-Glucose <=> Protein histidine + alpha-D-Glucose 6-phosphate (R02738, EC 2.7.1.199). Catalysed by sugar PTS system EIIA component: crr (CBOVI_09385).
CTP <=> CMP. CTP + H2O <=> CMP + Diphosphate (R00515, EC 3.6.1.-). Catalysed by nucleoside triphosphate pyrophosphatase: yceF (CBOVI_02600).
CMP <=> Cytidine. CMP + H2O <=> Cytidine + Orthophosphate (R00511, EC 3.1.3.5). Catalysed by 5'-nucleotidase: nagD.
Uridine <=> Uracil. Uridine + H2O <=> Uracil + D-Ribose (R01080, EC 3.2.2.3). Catalysed by inosine/uridine nucleosidase: rihA.
CDP <=> CMP. ATP + CMP <=> ADP + CDP (R00512, EC 2.7.4.25). Catalysed by CMP/dCMP kinase: cmk (CBOVI_06070).
dCTP <=> dUTP. dCTP + H2O <=> dUTP + Ammonia (R02325, EC 3.5.4.13). Catalysed by dCTP deaminase: dcd (CBOVI_09555).
dUDP <=> dUMP. ATP + dUMP <=> ADP + dUDP (R02098, EC 2.7.4.9). Catalysed by dTMP kinase: tmk.
L-Serine <=> Dehydroalanine. L-Serine <=> Dehydroalanine + H2O (R00590, EC 4.3.1.17). Catalysed by L-serine dehydratase: sdaA.
L-Serine <=> 5,10-Methylenetetrahydromethanopterin. L-Serine + 5,6,7,8-Tetrahydromethanopterin <=> 5,10-Methylenetetrahydromethanopterin + Glycine + H2O (R09099, EC 2.1.2.1). Catalysed by glycine hydroxymethyltransferase: glyA1.
Chitobiose <=> N-Acetyl-D-glucosamine. Chitobiose + H2O <=> 2 N-Acetyl-D-glucosamine (R00022, EC 3.2.1.52). Catalysed by beta-N-acetylhexosaminidase: CBOVI_09595.
Uroporphyrinogen I <=> Coproporphyrinogen I. Uroporphyrinogen I <=> Coproporphyrinogen I + 4 CO2 (R04972, EC 4.1.1.37). Catalysed by uroporphyrinogen decarboxylase: hemE.
Heme <=> Heme O. Heme + H2O + trans,trans-Farnesyl diphosphate <=> Heme O + Diphosphate (R07411, EC 2.5.1.141). Catalysed by heme o synthase: ctaB (CBOVI_05510).
Heme O <=> Heme A. Heme O + H2O + 2 Acceptor <=> Heme A + 2 Reduced acceptor (R07412, EC 1.17.99.9). Catalysed by heme a synthase: ctaA (CBOVI_05515).
Heme <=> Biliverdin. Heme + 6 Reduced ferredoxin + 3 Oxygen + 6 H+ <=> Biliverdin + Fe2+ + CO + 6 Oxidized ferredoxin + 3 H2O (R11579, EC 1.14.15.20). Catalysed by heme oxygenase (biliverdin-producing, ferredoxin): hmuO (CBOVI_06925).
Hydroxyproline <=> L-1-Pyrroline-3-hydroxy-5-carboxylate. Hydroxyproline + NAD+ <=> L-1-Pyrroline-3-hydroxy-5-carboxylate + NADH + H+ (R03291, EC 1.5.1.2). Catalysed by pyrroline-5-carboxylate reductase: proC.
Hydroxyproline <=> L-1-Pyrroline-3-hydroxy-5-carboxylate. Hydroxyproline + NADP+ <=> L-1-Pyrroline-3-hydroxy-5-carboxylate + NADPH + H+ (R03293, EC 1.5.1.2). Catalysed by pyrroline-5-carboxylate reductase: proC.
alpha-D-Ribose 1-phosphate <=> D-Ribose 5-phosphate (R01057, EC 5.4.2.2). Catalysed by phosphoglucomutase: pgm.
UMP <=> UTP. UTP + H2O <=> UMP + Diphosphate (R00662, EC 3.6.1.-). Catalysed by nucleoside triphosphate pyrophosphatase: yceF.
UMP <=> Uridine. UMP + H2O <=> Uridine + Orthophosphate (R00963, EC 3.1.3.5). Catalysed by 5'-nucleotidase: nagD.
UMP <=> Uracil. UMP + Diphosphate <=> Uracil + 5-Phospho-alpha-D-ribose 1-diphosphate (R00966, EC 2.4.2.9). Catalysed by uracil phosphoribosyltransferase: upp (CBOVI_02540); pyrimidine operon attenuation protein / uracil phosphoribosyltransferase: pyrR (CBOVI_05335).
Thiamin diphosphate <=> Thiamin monophosphate. Thiamin diphosphate + H2O <=> Thiamin monophosphate + Orthophosphate (R00615, EC 3.6.1.-). Catalysed by ribosome biogenesis GTPase / thiamine phosphate phosphatase: rsgA.
Thiamin diphosphate <=> Thiamin triphosphate. Thiamin diphosphate + ADP <=> Thiamin triphosphate + AMP (R11319, EC 2.7.4.3). Catalysed by adenylate kinase: adk.
1-Phosphatidyl-D-myo-inositol <=> Inositol 1-phosphate. 1-Phosphatidyl-D-myo-inositol + H2O <=> Inositol 1-phosphate + 1,2-Diacyl-sn-glycerol (R03332, EC 3.1.4.3). Catalysed by phospholipase C: plcN (CBOVI_07670).
Inositol 1-phosphate <=> myo-Inositol. Inositol 1-phosphate + H2O <=> myo-Inositol + Orthophosphate (R01185, EC 3.1.3.25). Catalysed by myo-inositol-1(or 4)-monophosphatase: impA.
1-Phosphatidyl-D-myo-inositol <=> Phosphatidyl-myo-inositol monomannoside. GDP-D-mannose + 1-Phosphatidyl-D-myo-inositol <=> GDP + Phosphatidyl-myo-inositol monomannoside (R12038, EC 2.4.1.345). Catalysed by phosphatidyl-myo-inositol alpha-mannosyltransferase: pimA (CBOVI_05115).
Phosphatidyl-myo-inositol monomannoside <=> Triacylated phosphatidyl-myo-inositol monomannoside. Acyl-CoA + Phosphatidyl-myo-inositol monomannoside <=> CoA + Triacylated phosphatidyl-myo-inositol monomannoside (R12039, EC 2.3.1.265). Catalysed by phosphatidylinositol dimannoside acyltransferase: CBOVI_05110.
Phosphatidyl-myo-inositol dimannoside <=> Triacylated phosphatidyl-myo-inositol dimannoside. Acyl-CoA + Phosphatidyl-myo-inositol dimannoside <=> CoA + Triacylated phosphatidyl-myo-inositol dimannoside (R12042, EC 2.3.1.265). Catalysed by phosphatidylinositol dimannoside acyltransferase: CBOVI_05110.
Menaquinone <=> Menaquinol. Menaquinone + H+ + NADH <=> Menaquinol + NAD+ (R02964, EC 1.6.5.2). Catalysed by NAD(P)H dehydrogenase (quinone): azoB (CBOVI_10470).
